Path2Models BMID000000142365: Benzoxazinoid biosynthesis
Organism: Escherichia coli LF82
1 reaction and 3 genes.
The model assigns no subsystems; reactions are grouped by the KEGG pathway of their KEGG reaction, so a group may be only a fragment of its pathway. Arrows are two-way because the pipeline did not curate directions.

- indole + D-glyceraldehyde 3-phosphate <-> (1S,2R)-1-C-(indol-3-yl)glycerol 3-phosphate(2-) in the intracellular. (1S,2R)-1-C-(indol-3-yl)glycerol 3-phosphate D-glyceraldehyde-3-phosphate-lyase (EC 4.1.2.8, 4.2.1.20), encoded by LF82_2309 or MetaCyc_GJE3_1292_MONOMER or MetaCyc_GJE3_1293_MONOMER.

Genes: LF82_2309, MetaCyc_GJE3_1292_MONOMER, MetaCyc_GJE3_1293_MONOMER